One subsystem of Lactobacillus plantarum strain ZS2058 (Tjmoutinho/Lactobacillus), a genome-scale metabolic model of Lactiplantibacillus plantarum: 4 reactions and 9 genes.
The model file names no subsystems; reactions are grouped by the subsystem or pathway that their identifiers have in BiGG, VMH, KEGG or MetaCyc, so a group may be only a fragment of its pathway.

1. ATP:glycerol 3-phosphotransferase, EC 2.7.1.30
   ATP + Glycerol ⇌ ADP + H+ + Glycerol-3-phosphate  (cytosol)
   Genes: 1590_._153_._peg_._2705 or 1590_._153_._peg_._3044

2. Glycerol:NAD+ oxidoreductase, EC 1.1.1.-, 1.1.1.1, 1.1.1.21
   NAD + Glycerol ⇌ NADH + H+ + D-Glyceraldehyde  (cytosol)
   Genes: 1590_._153_._peg_._1696 or 1590_._153_._peg_._1858 or 1590_._153_._peg_._2345 or 1590_._153_._peg_._2662 or 1590_._153_._peg_._664

3. D-Glyceraldehyde:NAD+ oxidoreductase, EC 1.2.1.3
   H2O + NAD + D-Glyceraldehyde → NADH + 2 H+ + Glycerate  (cytosol)
   Genes: 1590_._153_._peg_._2408

4. propane-1,3-diol:NAD+ 1-oxidoreductase, EC 1.1.1.202
   NAD + 1,3-Propanediol ⇌ NADH + H+ + 3-Hydroxypropanal  (cytosol)
   Genes: 1590_._153_._peg_._1857 or 1590_._153_._peg_._1857

Genes: 1590_._153_._peg_._2705, 1590_._153_._peg_._3044, 1590_._153_._peg_._1696, 1590_._153_._peg_._1858, 1590_._153_._peg_._2345, 1590_._153_._peg_._2662, 1590_._153_._peg_._664, 1590_._153_._peg_._1857, 1590_._153_._peg_._2408

Subsystem: Glycerolipid metabolism